One subsystem of Male whole body metabolic reconstruction, Harvey. (Digital-Metabolic-Twin-Centre/gpuGEM), a genome-scale metabolic model of Homo sapiens: 47122 reactions and 439 genes (part 107 of 230).
The model file names no subsystems; reactions are grouped by the subsystem or pathway that their identifiers have in BiGG, VMH, KEGG or MetaCyc, so a group may be only a fragment of its pathway.

reaction | equation | compartment | EC | gene rule | PMID
Heart_INSt2 | Heart_h [extracellular space] + Heart_ins [extracellular space] ⇌ Heart_h [cytosol] + Heart_ins [cytosol] | several | - | SLC28A3 | -
Heart_L_LACt2r | Heart_h [extracellular space] + Heart_lac_L [extracellular space] ⇌ Heart_h [cytosol] + Heart_lac_L [cytosol] | several | - | SLC16A7 or SLC16A8 or SLC16A1 or SLC16A3 or BSG | -
Heart_NAt3_1 | Heart_h [extracellular space] + Heart_na1 [cytosol] ⇌ Heart_h [cytosol] + Heart_na1 [extracellular space] | several | - | SLC9A7 or SLC9A8 | -
Heart_PROt2r | Heart_h [extracellular space] + Heart_pro_L [extracellular space] ⇌ Heart_h [cytosol] + Heart_pro_L [cytosol] | several | - | SLC36A2 or SLC36A1 | -
Heart_THMDt2r | Heart_h [extracellular space] + Heart_thymd [extracellular space] ⇌ Heart_h [cytosol] + Heart_thymd [cytosol] | several | - | SLC28A3 | -
Heart_URIt2r | Heart_h [extracellular space] + Heart_uri [extracellular space] ⇌ Heart_h [cytosol] + Heart_uri [cytosol] | several | - | SLC28A3 | -
Heart_THMt3 | Heart_h [cytosol] + Heart_thm [extracellular space] ⇌ Heart_h [extracellular space] + Heart_thm [cytosol] | several | - | SLC19A3 or SLC19A2 | -
Heart_FOLTle | Heart_h [extracellular space] + Heart_fol [extracellular space] → Heart_h [cytosol] + Heart_fol [cytosol] | several | - | SLC46A1 | -
Heart_FOLt2 | Heart_h2o [cytosol] + Heart_fol [extracellular space] ⇌ Heart_h2o [extracellular space] + Heart_fol [cytosol] | several | - | SLC19A1 or SLC19A1 | -
Heart_FOLt2le | Heart_fol [extracellular space] + Heart_oh1 [cytosol] ⇌ Heart_fol [cytosol] + Heart_oh1 [extracellular space] | several | - | - | -
Heart_FOLOATPtc | Heart_hco3 [cytosol] + Heart_fol [extracellular space] ⇌ Heart_hco3 [extracellular space] + Heart_fol [cytosol] | several | - | SLCO1B1 or SLCO1A2 | -
Heart_PROSTGE2t | Heart_hco3 [cytosol] + Heart_prostge2 [extracellular space] ⇌ Heart_hco3 [extracellular space] + Heart_prostge2 [cytosol] | several | - | SLCO4A1 or SLCO2A1 or SLCO3A1 or SLCO1A2 | -
Heart_r1538 | Heart_hco3 [extracellular space] + 2 Heart_na1 [extracellular space] → Heart_hco3 [cytosol] + 2 Heart_na1 [cytosol] | several | - | SLC4A5 | -
Heart_SO4HCOtex | 2 Heart_hco3 [cytosol] + Heart_so4 [extracellular space] → 2 Heart_hco3 [extracellular space] + Heart_so4 [cytosol] | several | - | SLC26A7 or SLC26A9 or SLC26A2 or SLC26A7 or SLC26A8 or SLC26A11 or SLC26A1 or SLC26A8 or SLC26A1 or SLC26A1 or SLC26A9 or SLC26A3 | -
Heart_r2199 | Heart_hco3 [cytosol] + Heart_bildglcur [extracellular space] + Heart_gthrd [cytosol] ⇌ Heart_hco3 [extracellular space] + Heart_bildglcur [cytosol] + Heart_gthrd [extracellular space] | several | - | SLCO1B1 | -
Heart_BILDGLCURtr | Heart_bildglcur [cytosol] ⇌ Heart_bildglcur [endoplasmic reticulum] | several | - | - | -
Heart_r2309 | Heart_hco3 [cytosol] + Heart_gthrd [cytosol] + Heart_nrpphr [extracellular space] ⇌ Heart_hco3 [extracellular space] + Heart_nrpphr [cytosol] + Heart_gthrd [extracellular space] | several | - | SLCO1A2 | -
Heart_r2311 | Heart_hco3 [cytosol] + Heart_ach [extracellular space] + Heart_gthrd [cytosol] ⇌ Heart_hco3 [extracellular space] + Heart_ach [cytosol] + Heart_gthrd [extracellular space] | several | - | SLCO1A2 | -
Heart_ACHVESSEC | Heart_h2o [cytosol] + Heart_atp [cytosol] + Heart_ach [cytosol] → Heart_h [cytosol] + Heart_adp [cytosol] + Heart_pi [cytosol] + Heart_ach [extracellular space] | several | - | SLC18A3 | -
Heart_r2338 | Heart_ach [extracellular space] ⇌ Heart_ach [cytosol] | several | - | SLC22A1 | -
Heart_r2492 | Heart_hco3 [extracellular space] + Heart_ach [cytosol] + Heart_HC02200 [extracellular space] → Heart_hco3 [cytosol] + Heart_ach [extracellular space] + Heart_HC02200 [cytosol] | several | - | SLCO1A2 | -
Heart_r2219 | Heart_hco3 [cytosol] + Heart_arachd [extracellular space] + Heart_HC02200 [cytosol] → Heart_hco3 [extracellular space] + Heart_arachd [cytosol] + Heart_HC02200 [extracellular space] | several | - | SLCO1B1 | -
Heart_ARACHDtr | Heart_arachd [cytosol] ⇌ Heart_arachd [endoplasmic reticulum] | several | - | - | -
Heart_r2507 | Heart_arachd [cytosol] + Heart_crn [endoplasmic reticulum] ⇌ Heart_crn [cytosol] + Heart_arachd [endoplasmic reticulum] | several | - | - | -
Heart_r0002 | Heart_crn [cytosol] ⇌ Heart_crn [endoplasmic reticulum] | several | - | - | -
Heart_r0995 | Heart_crn [cytosol] + Heart_acrn [endoplasmic reticulum] ⇌ Heart_acrn [cytosol] + Heart_crn [endoplasmic reticulum] | several | - | SLC25A20 | -
Heart_r2433 | Heart_acrn [cytosol] + Heart_crn [mitochondrion] ⇌ Heart_acrn [mitochondrion] + Heart_crn [cytosol] | several | - | SLC25A20 | -
Heart_r0997 | Heart_crn [cytosol] + Heart_c8crn [compartment x] → Heart_crn [compartment x] + Heart_c8crn [cytosol] | several | - | CROT | -
Heart_r2434 | Heart_crn [mitochondrion] + Heart_c8crn [cytosol] ⇌ Heart_crn [cytosol] + Heart_c8crn [mitochondrion] | several | - | SLC25A20 | -
Heart_r0998 | Heart_crn [cytosol] + Heart_pmtcrn [endoplasmic reticulum] ⇌ Heart_pmtcrn [cytosol] + Heart_crn [endoplasmic reticulum] | several | - | - | -
Heart_r1007 | Heart_crn [cytosol] + Heart_arachdcrn [endoplasmic reticulum] ⇌ Heart_arachdcrn [cytosol] + Heart_crn [endoplasmic reticulum] | several | - | - | -
Heart_C204CRNt | Heart_arachdcrn [cytosol] ⇌ Heart_arachdcrn [mitochondrion] | several | - | SLC25A20 | -
Heart_r2510 | Heart_crn [endoplasmic reticulum] + Heart_strdnc [cytosol] ⇌ Heart_crn [cytosol] + Heart_strdnc [endoplasmic reticulum] | several | - | - | -
Heart_r0999 | Heart_crn [cytosol] + Heart_pmtcrn [compartment x] ⇌ Heart_pmtcrn [cytosol] + Heart_crn [compartment x] | several | - | - | -
Heart_r1006 | Heart_crn [compartment x] + Heart_HC10859 [cytosol] → Heart_crn [cytosol] + Heart_HC10859 [compartment x] | several | - | - | -
Heart_r1001 | Heart_crn [cytosol] + Heart_hdcecrn [mitochondrion] ⇌ Heart_crn [mitochondrion] + Heart_hdcecrn [cytosol] | several | - | - | -
Heart_r1005 | Heart_crn [cytosol] + Heart_HC10859 [mitochondrion] ⇌ Heart_crn [mitochondrion] + Heart_HC10859 [cytosol] | several | - | - | -
Heart_r1400 | Heart_ppcoa [cytosol] + Heart_crn [mitochondrion] ⇌ Heart_ppcoa [mitochondrion] + Heart_crn [cytosol] | several | - | - | -
Heart_r1002 | Heart_crn [cytosol] + Heart_lnlccrn [endoplasmic reticulum] → Heart_crn [endoplasmic reticulum] + Heart_lnlccrn [cytosol] | several | - | - | -
Heart_HMR_2817 | Heart_crn [cytosol] + Heart_stcrn [endoplasmic reticulum] ⇌ Heart_stcrn [cytosol] + Heart_crn [endoplasmic reticulum] | several | - | SLC22A5 | -
Heart_r2514 | Heart_crn [endoplasmic reticulum] + Heart_hdcea [cytosol] ⇌ Heart_crn [cytosol] + Heart_hdcea [endoplasmic reticulum] | several | - | - | -
Heart_r1003 | Heart_crn [cytosol] + Heart_lnlccrn [compartment x] → Heart_crn [compartment x] + Heart_lnlccrn [cytosol] | several | - | - | -
Heart_LNLCCRNt | Heart_lnlccrn [cytosol] ⇌ Heart_lnlccrn [mitochondrion] | several | - | SLC25A20 | -
Heart_HMR_2744 | Heart_crn [cytosol] + Heart_lnlccrn [mitochondrion] ⇌ Heart_crn [mitochondrion] + Heart_lnlccrn [cytosol] | several | - | SLC22A9 or SLC22A1 or SLC25A20 or SLC25A29 or SLC22A4 | -
Heart_r1401 | Heart_btcoa [mitochondrion] + Heart_crn [cytosol] ⇌ Heart_crn [mitochondrion] + Heart_btcoa [cytosol] | several | - | - | -
Heart_r2437 | Heart_crn [mitochondrion] + Heart_pcrn [cytosol] ⇌ Heart_crn [cytosol] + Heart_pcrn [mitochondrion] | several | - | SLC25A20 | -
Heart_r1008 | Heart_crn [cytosol] + Heart_arachdcrn [compartment x] → Heart_arachdcrn [cytosol] + Heart_crn [compartment x] | several | - | - | -
Heart_r2512 | Heart_crn [cytosol] + Heart_lnlncg [endoplasmic reticulum] → Heart_crn [endoplasmic reticulum] + Heart_lnlncg [cytosol] | several | - | - | -
Heart_HMR_2884 | Heart_crn [cytosol] + Heart_lnlncgcrn [endoplasmic reticulum] ⇌ Heart_crn [endoplasmic reticulum] + Heart_lnlncgcrn [cytosol] | several | - | SLC22A5 | -
Heart_LNLNCGCRNt | Heart_lnlncgcrn [cytosol] ⇌ Heart_lnlncgcrn [mitochondrion] | several | - | SLC25A20 | -
Heart_LNLNCGt | Heart_lnlncg [extracellular space] ⇌ Heart_lnlncg [cytosol] | several | - | SLC27A5 | -
Heart_HMR_2624 | Heart_crn [cytosol] + Heart_ptdcacrn [mitochondrion] ⇌ Heart_crn [mitochondrion] + Heart_ptdcacrn [cytosol] | several | - | SLC22A9 or SLC22A1 or SLC25A20 or SLC25A29 or SLC22A4 | -
Heart_HMR_2644 | Heart_crn [cytosol] + Heart_hpdcacrn [mitochondrion] ⇌ Heart_crn [mitochondrion] + Heart_hpdcacrn [cytosol] | several | - | SLC22A9 or SLC22A1 or SLC25A20 or SLC25A29 or SLC22A4 | -
Heart_HMR_2727 | Heart_crn [mitochondrion] + Heart_clpndcrn [cytosol] ⇌ Heart_crn [cytosol] + Heart_clpndcrn [mitochondrion] | several | - | SLC22A9 or SLC22A1 or SLC25A20 or SLC25A29 or SLC22A4 | -
Heart_CLPNDCRNt | Heart_clpndcrn [cytosol] ⇌ Heart_clpndcrn [mitochondrion] | several | - | SLC25A20 | -
Heart_HMR_8418 | Heart_crn [mitochondrion] + Heart_dmhptcrn [cytosol] ⇌ Heart_crn [cytosol] + Heart_dmhptcrn [mitochondrion] | several | - | - | -
Heart_r1000 | Heart_crn [cytosol] + Heart_hdcecrn [endoplasmic reticulum] → Heart_hdcecrn [cytosol] + Heart_crn [endoplasmic reticulum] | several | - | - | -
Heart_C161CRNt | Heart_hdcecrn [cytosol] ⇌ Heart_hdcecrn [mitochondrion] | several | - | SLC25A20 | -
Heart_r2513 | Heart_crn [cytosol] + Heart_lnlnca [endoplasmic reticulum] → Heart_crn [endoplasmic reticulum] + Heart_lnlnca [cytosol] | several | - | - | -
Heart_LNLNCAt | Heart_lnlnca [extracellular space] ⇌ Heart_lnlnca [cytosol] | several | - | SLC27A5 | -
Heart_HMR_2603 | Heart_crn [cytosol] + Heart_M01729 [mitochondrion] ⇌ Heart_crn [mitochondrion] + Heart_M01729 [cytosol] | several | - | SLC22A9 or SLC22A1 or SLC25A20 or SLC25A29 or SLC22A4 | -
Heart_HMR_2634 | Heart_crn [cytosol] + Heart_hdd2crn [mitochondrion] ⇌ Heart_crn [mitochondrion] + Heart_hdd2crn [cytosol] | several | - | SLC22A9 or SLC22A1 or SLC25A20 or SLC25A29 or SLC22A4 | -
Heart_C161CRN2t | Heart_hdd2crn [cytosol] ⇌ Heart_hdd2crn [mitochondrion] | several | - | SLC25A20 | -
Heart_HDD2CRNte | Heart_hdd2crn [cytosol] ⇌ Heart_hdd2crn [extracellular space] | several | - | SLC22A5 or SLC1A5 | -
Heart_DMHPTCRNt | Heart_dmhptcrn [cytosol] ⇌ Heart_dmhptcrn [mitochondrion] | several | - | - | -
Heart_HPDCACRNt | Heart_hpdcacrn [cytosol] ⇌ Heart_hpdcacrn [mitochondrion] | several | - | SLC25A20 | -
Heart_PTDCACRNt | Heart_ptdcacrn [cytosol] ⇌ Heart_ptdcacrn [mitochondrion] | several | - | SLC25A20 | -
Heart_LNLCCRNtd | Heart_lnlccrn [cytosol] ⇌ Heart_lnlccrn [extracellular space] | several | - | - | -
Heart_C180CRNt | Heart_stcrn [cytosol] ⇌ Heart_stcrn [mitochondrion] | several | - | SLC25A20 | -
Heart_STCRNtr | Heart_stcrn [extracellular space] ⇌ Heart_stcrn [cytosol] | several | - | - | -
Heart_C160CRNt | Heart_pmtcrn [cytosol] ⇌ Heart_pmtcrn [mitochondrion] | several | - | SLC25A20 | -
Heart_PMTCRNtr | Heart_pmtcrn [extracellular space] ⇌ Heart_pmtcrn [cytosol] | several | - | - | -
Heart_C2tcx | Heart_acrn [compartment x] ⇌ Heart_acrn [cytosol] | several | - | SLC25A20 | -
Heart_r2313 | Heart_hco3 [cytosol] + Heart_arachd [extracellular space] + Heart_gthrd [cytosol] ⇌ Heart_hco3 [extracellular space] + Heart_arachd [cytosol] + Heart_gthrd [extracellular space] | several | - | SLCO2A1 | -
Heart_r2497 | Heart_h2o [cytosol] + Heart_atp [cytosol] + Heart_arachd [cytosol] → Heart_h [cytosol] + Heart_adp [cytosol] + Heart_pi [cytosol] + Heart_arachd [compartment x] | several | - | ABCD1 | -
Heart_2OBUTt | Heart_h [extracellular space] + Heart_2obut [extracellular space] ⇌ Heart_h [cytosol] + Heart_2obut [cytosol] | several | - | SLC16A7 | -
Heart_BHBt | Heart_h [extracellular space] + Heart_bhb [extracellular space] ⇌ Heart_h [cytosol] + Heart_bhb [cytosol] | several | - | - | -
Heart_r2126 | Heart_bhb [cytosol] + Heart_acac [extracellular space] ⇌ Heart_acac [cytosol] + Heart_bhb [extracellular space] | several | - | SLC16A1 | -
Heart_r2081 | Heart_acac [cytosol] + Heart_for [extracellular space] ⇌ Heart_for [cytosol] + Heart_acac [extracellular space] | several | - | SLC16A1 | -
Heart_FORt2m | Heart_for [mitochondrion] ⇌ Heart_for [cytosol] | several | - | - | -
Heart_FORtr | Heart_for [cytosol] ⇌ Heart_for [endoplasmic reticulum] | several | - | - | -
Heart_r2117 | Heart_for [extracellular space] + Heart_lac_L [cytosol] ⇌ Heart_for [cytosol] + Heart_lac_L [extracellular space] | several | - | SLC16A1 | -
Heart_r2105 | Heart_akg [extracellular space] + Heart_lac_L [cytosol] ⇌ Heart_akg [cytosol] + Heart_lac_L [extracellular space] | several | - | SLC16A1 | -
Heart_2OXOADPt | Heart_2oxoadp [cytosol] + Heart_akg [extracellular space] ⇌ Heart_akg [cytosol] + Heart_2oxoadp [extracellular space] | several | - | - | -
Heart_r2100 | Heart_bhb [cytosol] + Heart_pyr [extracellular space] ⇌ Heart_pyr [cytosol] + Heart_bhb [extracellular space] | several | - | SLC16A1 | -
Heart_4TMEABUTNt2 | Heart_h [cytosol] + Heart_4tmeabutn [cytosol] ⇌ Heart_h [extracellular space] + Heart_4tmeabutn [extracellular space] | several | - | - | -
Heart_PHEyLATthc | Heart_h [extracellular space] + Heart_arg_L [cytosol] + Heart_phe_L [extracellular space] → Heart_h [cytosol] + Heart_arg_L [extracellular space] + Heart_phe_L [cytosol] | several | - | (SLC3A2 and SLC7A6) or (SLC7A7 and SLC3A2) | -
Heart_PHEtec | Heart_phe_L [extracellular space] ⇌ Heart_phe_L [cytosol] | several | - | SLC16A10 or SLC43A2 or SLC43A1 | -
Heart_r1722 | Heart_na1 [extracellular space] + Heart_ser_L [extracellular space] + Heart_phe_L [cytosol] → Heart_na1 [cytosol] + Heart_ser_L [cytosol] + Heart_phe_L [extracellular space] | several | - | SLC7A6 | -
Heart_NACASPt | 3 Heart_na1 [cytosol] + Heart_Nacasp [cytosol] ⇌ 3 Heart_na1 [extracellular space] + Heart_Nacasp [extracellular space] | several | - | - | -
Heart_LEUt4 | Heart_na1 [extracellular space] + Heart_leu_L [extracellular space] → Heart_na1 [cytosol] + Heart_leu_L [cytosol] | several | - | SLC38A1 or SLC7A3 or SLC3A2 or SLC7A2 or SLC7A1 or SLC6A14 or SLC38A4 or (SLC6A19 and CLTRN) or (SLC6A19 and ACE2) | -
Heart_LEUtec | Heart_leu_L [extracellular space] ⇌ Heart_leu_L [cytosol] | several | - | SLC43A1 or SLC43A2 | -
Heart_METLEUex | Heart_leu_L [cytosol] + Heart_met_L [extracellular space] → Heart_met_L [cytosol] + Heart_leu_L [extracellular space] | several | - | SLC3A2 and SLC7A5 | -
Heart_r1810 | Heart_na1 [extracellular space] + Heart_ser_L [cytosol] + Heart_leu_L [extracellular space] → Heart_na1 [cytosol] + Heart_ser_L [extracellular space] + Heart_leu_L [cytosol] | several | - | SLC7A6 | -
Heart_r1725 | Heart_na1 [extracellular space] + Heart_ser_L [extracellular space] + Heart_leu_L [cytosol] → Heart_na1 [cytosol] + Heart_ser_L [cytosol] + Heart_leu_L [extracellular space] | several | - | SLC7A6 | -
Heart_r1811 | Heart_na1 [extracellular space] + Heart_met_L [cytosol] + Heart_leu_L [extracellular space] → Heart_na1 [cytosol] + Heart_leu_L [cytosol] + Heart_met_L [extracellular space] | several | - | SLC7A6 | -
Heart_r1740 | Heart_na1 [extracellular space] + Heart_leu_L [cytosol] + Heart_met_L [extracellular space] → Heart_na1 [cytosol] + Heart_met_L [cytosol] + Heart_leu_L [extracellular space] | several | - | SLC7A6 | -
Heart_r1812 | Heart_na1 [extracellular space] + Heart_leu_L [extracellular space] + Heart_trp_L [cytosol] → Heart_na1 [cytosol] + Heart_leu_L [cytosol] + Heart_trp_L [extracellular space] | several | - | SLC7A6 | -
Heart_r1755 | Heart_na1 [extracellular space] + Heart_leu_L [cytosol] + Heart_trp_L [extracellular space] → Heart_na1 [cytosol] + Heart_leu_L [extracellular space] + Heart_trp_L [cytosol] | several | - | SLC7A6 | -
Heart_r1813 | Heart_na1 [extracellular space] + Heart_leu_L [extracellular space] + Heart_phe_L [cytosol] → Heart_na1 [cytosol] + Heart_leu_L [cytosol] + Heart_phe_L [extracellular space] | several | - | SLC7A6 | -
Heart_r1770 | Heart_na1 [extracellular space] + Heart_leu_L [cytosol] + Heart_phe_L [extracellular space] → Heart_na1 [cytosol] + Heart_leu_L [extracellular space] + Heart_phe_L [cytosol] | several | - | SLC7A6 | -
Heart_r1814 | Heart_na1 [extracellular space] + Heart_tyr_L [cytosol] + Heart_leu_L [extracellular space] → Heart_na1 [cytosol] + Heart_leu_L [cytosol] + Heart_tyr_L [extracellular space] | several | - | SLC7A6 | -
Heart_r1785 | Heart_na1 [extracellular space] + Heart_leu_L [cytosol] + Heart_tyr_L [extracellular space] → Heart_na1 [cytosol] + Heart_tyr_L [cytosol] + Heart_leu_L [extracellular space] | several | - | SLC7A6 | -
Heart_r1816 | Heart_na1 [extracellular space] + Heart_leu_L [extracellular space] + Heart_pro_L [cytosol] → Heart_na1 [cytosol] + Heart_leu_L [cytosol] + Heart_pro_L [extracellular space] | several | - | SLC7A6 | -
Heart_r1831 | Heart_na1 [extracellular space] + Heart_leu_L [cytosol] + Heart_pro_L [extracellular space] → Heart_na1 [cytosol] + Heart_leu_L [extracellular space] + Heart_pro_L [cytosol] | several | - | SLC7A6 | -
Heart_r1818 | Heart_na1 [extracellular space] + Heart_leu_L [extracellular space] + Heart_val_L [cytosol] → Heart_na1 [cytosol] + Heart_leu_L [cytosol] + Heart_val_L [extracellular space] | several | - | SLC7A6 | -
Heart_r1861 | Heart_na1 [extracellular space] + Heart_leu_L [cytosol] + Heart_val_L [extracellular space] → Heart_na1 [cytosol] + Heart_leu_L [extracellular space] + Heart_val_L [cytosol] | several | - | SLC7A6 | -
Heart_r1819 | Heart_na1 [extracellular space] + Heart_thr_L [cytosol] + Heart_leu_L [extracellular space] → Heart_na1 [cytosol] + Heart_thr_L [extracellular space] + Heart_leu_L [cytosol] | several | - | SLC7A6 | -
Heart_r1876 | Heart_na1 [extracellular space] + Heart_thr_L [extracellular space] + Heart_leu_L [cytosol] → Heart_na1 [cytosol] + Heart_thr_L [cytosol] + Heart_leu_L [extracellular space] | several | - | SLC7A6 | -
Heart_r1957 | Heart_na1 [extracellular space] + Heart_lys_L [cytosol] + Heart_leu_L [extracellular space] → Heart_na1 [cytosol] + Heart_lys_L [extracellular space] + Heart_leu_L [cytosol] | several | - | SLC7A6 | -
Heart_r2001 | Heart_lys_L [extracellular space] + Heart_leu_L [cytosol] → Heart_lys_L [cytosol] + Heart_leu_L [extracellular space] | several | - | SLC7A9 | -
Heart_r1959 | Heart_na1 [extracellular space] + Heart_orn [cytosol] + Heart_leu_L [extracellular space] → Heart_na1 [cytosol] + Heart_leu_L [cytosol] + Heart_orn [extracellular space] | several | - | SLC7A6 | -
Heart_34DHPHELAT1tc | Heart_34dhphe [extracellular space] + Heart_leu_L [cytosol] → Heart_34dhphe [cytosol] + Heart_leu_L [extracellular space] | several | - | SLC7A5 and SLC3A2 | -
Heart_34DHPHEt | Heart_34dhphe [extracellular space] ⇌ Heart_34dhphe [cytosol] | several | - | SLC16A10 | -
Heart_LKYNRtr3 | Heart_leu_L [cytosol] + Heart_Lkynr [extracellular space] ⇌ Heart_Lkynr [cytosol] + Heart_leu_L [extracellular space] | several | - | SLC43A1 | -
Heart_LKYNRtr | Heart_Lkynr [extracellular space] ⇌ Heart_Lkynr [cytosol] | several | - | SLC43A1 or SLC43A2 | -
Heart_LKYNRtr2 | Heart_phe_L [cytosol] + Heart_Lkynr [extracellular space] ⇌ Heart_Lkynr [cytosol] + Heart_phe_L [extracellular space] | several | - | SLC7A8 | -
Heart_PHEt4 | Heart_na1 [extracellular space] + Heart_phe_L [extracellular space] → Heart_na1 [cytosol] + Heart_phe_L [cytosol] | several | - | (SLC38A2) or (SLC7A3) or (SLC6A14) or (SLC7A2) or (SLC38A1) or (SLC7A1) or (SLC38A4) or ((SLC6A19) and (CLTRN or ACE2)) | -
Heart_THCHOLSTOICt | Heart_na1 [cytosol] + Heart_thcholstoic [cytosol] ⇌ Heart_na1 [extracellular space] + Heart_thcholstoic [extracellular space] | several | - | - | -
Heart_METt4 | Heart_na1 [extracellular space] + Heart_met_L [extracellular space] → Heart_na1 [cytosol] + Heart_met_L [cytosol] | several | - | SLC38A1 or SLC6A14 or SLC38A2 or SLC22A5 or (SLC6A19 and CLTRN) or (SLC6A19 and ACE2) | -
Heart_METtec | Heart_met_L [extracellular space] ⇌ Heart_met_L [cytosol] | several | - | SLC43A1 or SLC43A2 | -
Heart_r1720 | Heart_na1 [extracellular space] + Heart_ser_L [extracellular space] + Heart_met_L [cytosol] → Heart_na1 [cytosol] + Heart_ser_L [cytosol] + Heart_met_L [extracellular space] | several | - | SLC7A6 | -
Heart_r1735 | Heart_na1 [extracellular space] + Heart_ser_L [cytosol] + Heart_met_L [extracellular space] → Heart_na1 [cytosol] + Heart_ser_L [extracellular space] + Heart_met_L [cytosol] | several | - | SLC7A6 | -
Heart_r1751 | Heart_na1 [extracellular space] + Heart_met_L [cytosol] + Heart_trp_L [extracellular space] → Heart_na1 [cytosol] + Heart_trp_L [cytosol] + Heart_met_L [extracellular space] | several | - | SLC7A6 | -
Heart_r1736 | Heart_na1 [extracellular space] + Heart_trp_L [cytosol] + Heart_met_L [extracellular space] → Heart_na1 [cytosol] + Heart_met_L [cytosol] + Heart_trp_L [extracellular space] | several | - | SLC7A6 | -
Heart_r1766 | Heart_na1 [extracellular space] + Heart_met_L [cytosol] + Heart_phe_L [extracellular space] → Heart_na1 [cytosol] + Heart_met_L [extracellular space] + Heart_phe_L [cytosol] | several | - | SLC7A6 | -
Heart_r1737 | Heart_na1 [extracellular space] + Heart_met_L [extracellular space] + Heart_phe_L [cytosol] → Heart_na1 [cytosol] + Heart_met_L [cytosol] + Heart_phe_L [extracellular space] | several | - | SLC7A6 | -
Heart_r1781 | Heart_na1 [extracellular space] + Heart_met_L [cytosol] + Heart_tyr_L [extracellular space] → Heart_na1 [cytosol] + Heart_tyr_L [cytosol] + Heart_met_L [extracellular space] | several | - | SLC7A6 | -
Heart_r1738 | Heart_na1 [extracellular space] + Heart_tyr_L [cytosol] + Heart_met_L [extracellular space] → Heart_na1 [cytosol] + Heart_met_L [cytosol] + Heart_tyr_L [extracellular space] | several | - | SLC7A6 | -
Heart_r1826 | Heart_na1 [extracellular space] + Heart_met_L [cytosol] + Heart_pro_L [extracellular space] → Heart_na1 [cytosol] + Heart_met_L [extracellular space] + Heart_pro_L [cytosol] | several | - | SLC7A6 | -
Heart_r1741 | Heart_na1 [extracellular space] + Heart_met_L [extracellular space] + Heart_pro_L [cytosol] → Heart_na1 [cytosol] + Heart_met_L [cytosol] + Heart_pro_L [extracellular space] | several | - | SLC7A6 | -
Heart_r1856 | Heart_na1 [extracellular space] + Heart_met_L [cytosol] + Heart_val_L [extracellular space] → Heart_na1 [cytosol] + Heart_met_L [extracellular space] + Heart_val_L [cytosol] | several | - | SLC7A6 | -
Heart_r1743 | Heart_na1 [extracellular space] + Heart_met_L [extracellular space] + Heart_val_L [cytosol] → Heart_na1 [cytosol] + Heart_met_L [cytosol] + Heart_val_L [extracellular space] | several | - | SLC7A6 | -
Heart_r1871 | Heart_na1 [extracellular space] + Heart_thr_L [extracellular space] + Heart_met_L [cytosol] → Heart_na1 [cytosol] + Heart_thr_L [cytosol] + Heart_met_L [extracellular space] | several | - | SLC7A6 | -
Heart_r1744 | Heart_na1 [extracellular space] + Heart_thr_L [cytosol] + Heart_met_L [extracellular space] → Heart_na1 [cytosol] + Heart_thr_L [extracellular space] + Heart_met_L [cytosol] | several | - | SLC7A6 | -
Heart_r1996 | Heart_lys_L [extracellular space] + Heart_met_L [cytosol] → Heart_lys_L [cytosol] + Heart_met_L [extracellular space] | several | - | SLC7A9 | -
Heart_SERLYSNaex | Heart_na1 [extracellular space] + Heart_ser_L [extracellular space] + Heart_lys_L [cytosol] → Heart_na1 [cytosol] + Heart_ser_L [cytosol] + Heart_lys_L [extracellular space] | several | - | SLC7A7 and SLC3A1 | -
Heart_LYStiDF | Heart_lys_L [extracellular space] → Heart_lys_L [cytosol] | several | - | SLC7A1 or SLC7A2 or SLC38A4 or SLC7A3 | -
Heart_r1664 | Heart_orn [cytosol] + Heart_lys_L [extracellular space] ⇌ Heart_lys_L [cytosol] + Heart_orn [extracellular space] | several | - | SLC7A6 | -
Heart_r1932 | Heart_na1 [extracellular space] + Heart_lys_L [cytosol] + Heart_met_L [extracellular space] → Heart_na1 [cytosol] + Heart_lys_L [extracellular space] + Heart_met_L [cytosol] | several | - | SLC7A6 | -
Heart_r1995 | Heart_ser_L [cytosol] + Heart_lys_L [extracellular space] → Heart_ser_L [extracellular space] + Heart_lys_L [cytosol] | several | - | SLC7A9 | -
Heart_r1937 | Heart_na1 [extracellular space] + Heart_lys_L [cytosol] + Heart_trp_L [extracellular space] → Heart_na1 [cytosol] + Heart_lys_L [extracellular space] + Heart_trp_L [cytosol] | several | - | SLC7A6 | -
Heart_r1997 | Heart_lys_L [extracellular space] + Heart_trp_L [cytosol] → Heart_lys_L [cytosol] + Heart_trp_L [extracellular space] | several | - | SLC7A9 | -
Heart_r1942 | Heart_na1 [extracellular space] + Heart_lys_L [cytosol] + Heart_phe_L [extracellular space] → Heart_na1 [cytosol] + Heart_lys_L [extracellular space] + Heart_phe_L [cytosol] | several | - | SLC7A6 | -
Heart_r1998 | Heart_lys_L [extracellular space] + Heart_phe_L [cytosol] → Heart_lys_L [cytosol] + Heart_phe_L [extracellular space] | several | - | SLC7A9 | -
Heart_r1947 | Heart_na1 [extracellular space] + Heart_lys_L [cytosol] + Heart_tyr_L [extracellular space] → Heart_na1 [cytosol] + Heart_lys_L [extracellular space] + Heart_tyr_L [cytosol] | several | - | SLC7A6 | -
Heart_r1999 | Heart_lys_L [extracellular space] + Heart_tyr_L [cytosol] → Heart_lys_L [cytosol] + Heart_tyr_L [extracellular space] | several | - | SLC7A9 | -
Heart_r1962 | Heart_na1 [extracellular space] + Heart_lys_L [cytosol] + Heart_pro_L [extracellular space] → Heart_na1 [cytosol] + Heart_lys_L [extracellular space] + Heart_pro_L [cytosol] | several | - | SLC7A6 | -
Heart_r2002 | Heart_lys_L [extracellular space] + Heart_pro_L [cytosol] → Heart_lys_L [cytosol] + Heart_pro_L [extracellular space] | several | - | SLC7A9 | -
Heart_r1972 | Heart_na1 [extracellular space] + Heart_lys_L [cytosol] + Heart_val_L [extracellular space] → Heart_na1 [cytosol] + Heart_lys_L [extracellular space] + Heart_val_L [cytosol] | several | - | SLC7A6 | -
Heart_r2004 | Heart_lys_L [extracellular space] + Heart_val_L [cytosol] → Heart_lys_L [cytosol] + Heart_val_L [extracellular space] | several | - | SLC7A9 | -
Heart_r1977 | Heart_na1 [extracellular space] + Heart_thr_L [extracellular space] + Heart_lys_L [cytosol] → Heart_na1 [cytosol] + Heart_thr_L [cytosol] + Heart_lys_L [extracellular space] | several | - | SLC7A6 | -
Heart_r2005 | Heart_thr_L [cytosol] + Heart_lys_L [extracellular space] → Heart_thr_L [extracellular space] + Heart_lys_L [cytosol] | several | - | SLC7A9 | -
Heart_r1987 | Heart_na1 [extracellular space] + Heart_lys_L [cytosol] + Heart_ile_L [extracellular space] → Heart_na1 [cytosol] + Heart_lys_L [extracellular space] + Heart_ile_L [cytosol] | several | - | SLC7A6 | -
Heart_r2007 | Heart_lys_L [extracellular space] + Heart_ile_L [cytosol] → Heart_lys_L [cytosol] + Heart_ile_L [extracellular space] | several | - | SLC7A9 | -
Heart_r1989 | Heart_na1 [extracellular space] + Heart_orn [cytosol] + Heart_ile_L [extracellular space] → Heart_na1 [cytosol] + Heart_ile_L [cytosol] + Heart_orn [extracellular space] | several | - | SLC7A6 | -
Heart_r2039 | Heart_ile_L [cytosol] + Heart_orn [extracellular space] → Heart_orn [cytosol] + Heart_ile_L [extracellular space] | several | - | SLC7A9 | -
Heart_r1991 | Heart_na1 [extracellular space] + Heart_citr_L [cytosol] + Heart_ile_L [extracellular space] → Heart_na1 [cytosol] + Heart_ile_L [cytosol] + Heart_citr_L [extracellular space] | several | - | SLC7A6 | -
Heart_XOL7AH3t | Heart_na1 [cytosol] + Heart_xol7ah3 [cytosol] ⇌ Heart_na1 [extracellular space] + Heart_xol7ah3 [extracellular space] | several | - | SLC10A1 | -
Heart_PROt4 | Heart_na1 [extracellular space] + Heart_pro_L [extracellular space] → Heart_na1 [cytosol] + Heart_pro_L [cytosol] | several | - | SLC38A4 or SLC38A1 or SLC38A2 or (SLC6A19 and CLTRN) or (SLC6A19 and ACE2) | -
Heart_PIt7 | 3 Heart_na1 [extracellular space] + Heart_pi [extracellular space] ⇌ Heart_pi [cytosol] + 3 Heart_na1 [cytosol] | several | - | SLC17A4 or SLC17A3 or SLC17A2 or SLC17A1 or SLC34A1 or SLC34A2 | -
Heart_CHOLt4 | Heart_na1 [extracellular space] + Heart_chol [extracellular space] ⇌ Heart_na1 [cytosol] + Heart_chol [cytosol] | several | - | SLC5A7 | -
Heart_CHOLtg | Heart_chol [Golgi apparatus] ⇌ Heart_chol [cytosol] | several | - | - | -
Heart_CHOLtu | Heart_chol [extracellular space] ⇌ Heart_chol [cytosol] | several | - | SLC22A2 or SLC22A5 or SLC22A2 | -
Heart_FATP4t | Heart_na1 [cytosol] + Heart_arach [cytosol] ⇌ Heart_na1 [extracellular space] + Heart_arach [extracellular space] | several | - | SLC27A5 | -
Heart_ARACHt | Heart_arach [extracellular space] ⇌ Heart_arach [cytosol] | several | - | - | -
Heart_SERt4 | Heart_na1 [extracellular space] + Heart_ser_L [extracellular space] → Heart_na1 [cytosol] + Heart_ser_L [cytosol] | several | - | SLC38A1 or SLC6A14 or SLC38A2 or SLC38A4 or (SLC6A19 and CLTRN) or (SLC6A19 and ACE2) | -
Heart_FATP5t | Heart_na1 [cytosol] + Heart_arachd [cytosol] ⇌ Heart_na1 [extracellular space] + Heart_arachd [extracellular space] | several | - | SLC27A5 | -
Heart_ARACHDFATPtc | Heart_atp [cytosol] + Heart_coa [cytosol] + Heart_arachd [extracellular space] → Heart_amp [cytosol] + Heart_ppi [cytosol] + Heart_arachdcoa [cytosol] | several | - | SLC27A1 or SLC27A4 | -
Heart_ARACHDCOAtx | Heart_arachdcoa [cytosol] ⇌ Heart_arachdcoa [compartment x] | several | - | - | -
Heart_THMDt4 | Heart_na1 [extracellular space] + Heart_thymd [extracellular space] → Heart_na1 [cytosol] + Heart_thymd [cytosol] | several | - | SLC28A1 or SLC28A1 or SLC28A3 | -
Heart_FATP6t | Heart_na1 [cytosol] + Heart_adrn [cytosol] ⇌ Heart_na1 [extracellular space] + Heart_adrn [extracellular space] | several | - | SLC27A5 or SLC27A2 | -
Heart_THRt4 | Heart_na1 [extracellular space] + Heart_thr_L [extracellular space] → Heart_na1 [cytosol] + Heart_thr_L [cytosol] | several | - | SLC6A14 or SLC38A1 or SLC38A2 or (SLC6A19 and CLTRN) or (SLC6A19 and ACE2) | -
Heart_HMR_3951 | Heart_na1 [cytosol] + Heart_so3 [cytosol] ⇌ Heart_na1 [extracellular space] + Heart_so3 [extracellular space] | several | - | - | -
Heart_URIt4 | Heart_na1 [extracellular space] + Heart_uri [extracellular space] → Heart_na1 [cytosol] + Heart_uri [cytosol] | several | - | SLC28A1 or SLC28A1 or SLC28A3 or SLC28A2 | -
Heart_URIt | Heart_uri [extracellular space] ⇌ Heart_uri [cytosol] | several | - | SLC29A2 or SLC29A1 | -
Heart_r1043 | Heart_na1 [extracellular space] + Heart_dad_2 [extracellular space] → Heart_na1 [cytosol] + Heart_dad_2 [cytosol] | several | - | SLC28A1 or SLC28A3 | -
Heart_DADNt4 | Heart_dad_2 [extracellular space] ⇌ Heart_dad_2 [cytosol] | several | - | SLC29A2 | -
Heart_r1044 | Heart_na1 [extracellular space] + Heart_dcyt [extracellular space] → Heart_na1 [cytosol] + Heart_dcyt [cytosol] | several | - | SLC28A1 or SLC28A3 | -
Heart_DCYTt | Heart_dcyt [extracellular space] ⇌ Heart_dcyt [cytosol] | several | - | SLC29A2 | -
Heart_HMR_8475 | Heart_dcyt [cytosol] ⇌ Heart_dcyt [mitochondrion] | several | - | SLC29A1 or SLC29A2 | -
Heart_HMR_8476 | Heart_dcyt [cytosol] ⇌ Heart_dcyt [nucleus] | several | - | SLC29A1 or SLC29A2 | -
Heart_r1045 | Heart_na1 [extracellular space] + Heart_dgsn [extracellular space] → Heart_na1 [cytosol] + Heart_dgsn [cytosol] | several | - | SLC28A2 or SLC28A3 | -
Heart_DGSNt | Heart_dgsn [extracellular space] ⇌ Heart_dgsn [cytosol] | several | - | SLC29A2 | -
Heart_r1721 | Heart_na1 [extracellular space] + Heart_ser_L [extracellular space] + Heart_trp_L [cytosol] → Heart_na1 [cytosol] + Heart_ser_L [cytosol] + Heart_trp_L [extracellular space] | several | - | SLC7A6 | -
Heart_r1750 | Heart_na1 [extracellular space] + Heart_ser_L [cytosol] + Heart_trp_L [extracellular space] → Heart_na1 [cytosol] + Heart_ser_L [extracellular space] + Heart_trp_L [cytosol] | several | - | SLC7A6 | -
Heart_r1723 | Heart_na1 [extracellular space] + Heart_ser_L [extracellular space] + Heart_tyr_L [cytosol] → Heart_na1 [cytosol] + Heart_ser_L [cytosol] + Heart_tyr_L [extracellular space] | several | - | SLC7A6 | -
Heart_r1765 | Heart_na1 [extracellular space] + Heart_ser_L [cytosol] + Heart_phe_L [extracellular space] → Heart_na1 [cytosol] + Heart_ser_L [extracellular space] + Heart_phe_L [cytosol] | several | - | SLC7A6 | -
Heart_r1752 | Heart_na1 [extracellular space] + Heart_phe_L [cytosol] + Heart_trp_L [extracellular space] → Heart_na1 [cytosol] + Heart_trp_L [cytosol] + Heart_phe_L [extracellular space] | several | - | SLC7A6 | -
Heart_r1767 | Heart_na1 [extracellular space] + Heart_trp_L [cytosol] + Heart_phe_L [extracellular space] → Heart_na1 [cytosol] + Heart_phe_L [cytosol] + Heart_trp_L [extracellular space] | several | - | SLC7A6 | -
Heart_r1783 | Heart_na1 [extracellular space] + Heart_phe_L [cytosol] + Heart_tyr_L [extracellular space] → Heart_na1 [cytosol] + Heart_tyr_L [cytosol] + Heart_phe_L [extracellular space] | several | - | SLC7A6 | -
Heart_r1768 | Heart_na1 [extracellular space] + Heart_tyr_L [cytosol] + Heart_phe_L [extracellular space] → Heart_na1 [cytosol] + Heart_phe_L [cytosol] + Heart_tyr_L [extracellular space] | several | - | SLC7A6 | -
Heart_r1828 | Heart_na1 [extracellular space] + Heart_phe_L [cytosol] + Heart_pro_L [extracellular space] → Heart_na1 [cytosol] + Heart_phe_L [extracellular space] + Heart_pro_L [cytosol] | several | - | SLC7A6 | -
Heart_r1771 | Heart_na1 [extracellular space] + Heart_phe_L [extracellular space] + Heart_pro_L [cytosol] → Heart_na1 [cytosol] + Heart_phe_L [cytosol] + Heart_pro_L [extracellular space] | several | - | SLC7A6 | -
Heart_r1858 | Heart_na1 [extracellular space] + Heart_phe_L [cytosol] + Heart_val_L [extracellular space] → Heart_na1 [cytosol] + Heart_phe_L [extracellular space] + Heart_val_L [cytosol] | several | - | SLC7A6 | -
Heart_r1773 | Heart_na1 [extracellular space] + Heart_phe_L [extracellular space] + Heart_val_L [cytosol] → Heart_na1 [cytosol] + Heart_phe_L [cytosol] + Heart_val_L [extracellular space] | several | - | SLC7A6 | -
Heart_r1873 | Heart_na1 [extracellular space] + Heart_thr_L [extracellular space] + Heart_phe_L [cytosol] → Heart_na1 [cytosol] + Heart_thr_L [cytosol] + Heart_phe_L [extracellular space] | several | - | SLC7A6 | -
Heart_r1774 | Heart_na1 [extracellular space] + Heart_thr_L [cytosol] + Heart_phe_L [extracellular space] → Heart_na1 [cytosol] + Heart_thr_L [extracellular space] + Heart_phe_L [cytosol] | several | - | SLC7A6 | -
Heart_r2030 | Heart_orn [extracellular space] + Heart_phe_L [cytosol] → Heart_orn [cytosol] + Heart_phe_L [extracellular space] | several | - | SLC7A9 | -
Heart_r1929 | Heart_na1 [extracellular space] + Heart_orn [cytosol] + Heart_ser_L [extracellular space] → Heart_na1 [cytosol] + Heart_ser_L [cytosol] + Heart_orn [extracellular space] | several | - | SLC7A6 | -
Heart_ORNtiDF | Heart_orn [extracellular space] → Heart_orn [cytosol] | several | - | SLC7A2 or SLC7A1 or SLC7A3 | -
Heart_r1934 | Heart_na1 [extracellular space] + Heart_orn [cytosol] + Heart_met_L [extracellular space] → Heart_na1 [cytosol] + Heart_met_L [cytosol] + Heart_orn [extracellular space] | several | - | SLC7A6 | -
Heart_r2028 | Heart_met_L [cytosol] + Heart_orn [extracellular space] → Heart_orn [cytosol] + Heart_met_L [extracellular space] | several | - | SLC7A9 | -
Heart_r1939 | Heart_na1 [extracellular space] + Heart_orn [cytosol] + Heart_trp_L [extracellular space] → Heart_na1 [cytosol] + Heart_trp_L [cytosol] + Heart_orn [extracellular space] | several | - | SLC7A6 | -
Heart_r2027 | Heart_ser_L [cytosol] + Heart_orn [extracellular space] → Heart_orn [cytosol] + Heart_ser_L [extracellular space] | several | - | SLC7A9 | -
Heart_r1944 | Heart_na1 [extracellular space] + Heart_orn [cytosol] + Heart_phe_L [extracellular space] → Heart_na1 [cytosol] + Heart_orn [extracellular space] + Heart_phe_L [cytosol] | several | - | SLC7A6 | -
Heart_r2029 | Heart_trp_L [cytosol] + Heart_orn [extracellular space] → Heart_orn [cytosol] + Heart_trp_L [extracellular space] | several | - | SLC7A9 | -
Heart_r1949 | Heart_na1 [extracellular space] + Heart_orn [cytosol] + Heart_tyr_L [extracellular space] → Heart_na1 [cytosol] + Heart_tyr_L [cytosol] + Heart_orn [extracellular space] | several | - | SLC7A6 | -
Heart_r2031 | Heart_tyr_L [cytosol] + Heart_orn [extracellular space] → Heart_orn [cytosol] + Heart_tyr_L [extracellular space] | several | - | SLC7A9 | -
Heart_r1964 | Heart_na1 [extracellular space] + Heart_orn [cytosol] + Heart_pro_L [extracellular space] → Heart_na1 [cytosol] + Heart_orn [extracellular space] + Heart_pro_L [cytosol] | several | - | SLC7A6 | -
Heart_r2034 | Heart_orn [extracellular space] + Heart_pro_L [cytosol] → Heart_orn [cytosol] + Heart_pro_L [extracellular space] | several | - | SLC7A9 | -
Heart_r1974 | Heart_na1 [extracellular space] + Heart_orn [cytosol] + Heart_val_L [extracellular space] → Heart_na1 [cytosol] + Heart_orn [extracellular space] + Heart_val_L [cytosol] | several | - | SLC7A6 | -
Heart_r2036 | Heart_orn [extracellular space] + Heart_val_L [cytosol] → Heart_orn [cytosol] + Heart_val_L [extracellular space] | several | - | SLC7A9 | -
Heart_r1979 | Heart_na1 [extracellular space] + Heart_orn [cytosol] + Heart_thr_L [extracellular space] → Heart_na1 [cytosol] + Heart_thr_L [cytosol] + Heart_orn [extracellular space] | several | - | SLC7A6 | -
Heart_r2037 | Heart_thr_L [cytosol] + Heart_orn [extracellular space] → Heart_orn [cytosol] + Heart_thr_L [extracellular space] | several | - | SLC7A9 | -
Heart_r1872 | Heart_na1 [extracellular space] + Heart_thr_L [extracellular space] + Heart_trp_L [cytosol] → Heart_na1 [cytosol] + Heart_thr_L [cytosol] + Heart_trp_L [extracellular space] | several | - | SLC7A6 | -
Heart_r1759 | Heart_na1 [extracellular space] + Heart_thr_L [cytosol] + Heart_trp_L [extracellular space] → Heart_na1 [cytosol] + Heart_thr_L [extracellular space] + Heart_trp_L [cytosol] | several | - | SLC7A6 | -
Heart_r1874 | Heart_na1 [extracellular space] + Heart_thr_L [extracellular space] + Heart_tyr_L [cytosol] → Heart_na1 [cytosol] + Heart_thr_L [cytosol] + Heart_tyr_L [extracellular space] | several | - | SLC7A6 | -
Heart_r1789 | Heart_na1 [extracellular space] + Heart_thr_L [cytosol] + Heart_tyr_L [extracellular space] → Heart_na1 [cytosol] + Heart_thr_L [extracellular space] + Heart_tyr_L [cytosol] | several | - | SLC7A6 | -

Subsystem: Transport